817.86 (emmamglass/PATHGENN): Lipopolysaccharide biosynthesis
Organism: Bacteroides fragilis
14 reactions and 17 genes.
The model file names no subsystems; reactions are grouped by the subsystem or pathway that their identifiers have in BiGG, VMH, KEGG or MetaCyc, so a group may be only a fragment of its pathway.
The model names genes by KEGG entries, such as cch:Cag_0210. These are probably homologs, not this organism's own genes.

1. Udp-2,3-Diacylglucosamine Pyrophosphatase (rxn20046_c), EC 3.6.1.54
   H2O + UDP-2,3-bis(3-hydroxytetradecanoyl)glucosamine => 2 H+ + UMP + Lipid X  (cytosol)
   Genes: cch:Cag_0210 or bfr:BF0482

2. Udp-2,3-Bis(3-Hydroxytetradecanoyl)Glucosamine:2,3-Bis-(3-Hydroxytetradecanoyl)-Alpha-D-Glucosaminyl-1-Phosphate 2,3-Bis(3-Hydroxytetradecanoyl)-Glucosaminyltransferase (rxn03159_c), EC 2.4.1.182
   Lipid X + UDP-2,3-bis(3-hydroxytetradecanoyl)glucosamine <=> Lipid A disaccharide + UDP  (cytosol)
   Genes: bfs:BF9343_0665 or bacc:BRDCF_p905

3. Lipid-A 4'-Kinase (rxn27286_c), EC 2.7.1.130
   ATP + Lipid A disaccharide <=> ADP + H+ + Lipid IV(A)  (cytosol)
   Genes: bfs:BF9343_3188

4. Cmp-3-Deoxy-D-Manno-Oct-2-Ulosonate:Lipid Iva 3-Deoxy-D-Manno-Oct-2-Ulosonate Transferase (rxn03182_c), EC 2.4.99.12
   CMP-KDO + Lipid IV(A) <=> KDO-lipid IV(A) + CMP + H+  (cytosol)
   Genes: bfs:BF9343_3923

5. Cmp-3-Deoxy-D-Manno-Oct-2-Ulosonate:(Kdo)-Lipid Iva 3-Deoxy-D-Manno-Oct-2-Ulosonate Transferase (rxn03439_c), EC 2.4.99.13
   CMP-KDO + KDO-lipid IV(A) <=> kdo2-lipid iva + CMP + H+  (cytosol)
   Genes: bfs:BF9343_3923

6. LAUROYLACYLTRAN-RXN (rxn20026_c), EC 2.3.1.-, 2.3.1.241
   kdo2-lipid iva + Dodecanoyl-ACP <=> Lauroyl-KDO2-lipid IV(A) + ACP  (cytosol)
   Genes: bfr:BF3855

7. Endotoxin Synthesis (myristoyl transferase) (rxn06848_c), EC 2.3.1.-
   kdo2-lipid a + ACP <=> Lauroyl-KDO2-lipid IV(A) + Myristoyl-ACP  (cytosol)
   Genes: btrh:F543_17070

8. (R)-3-Hydroxytetradecanoly-[Acyl-Carrier-Protein]:Udp-N-Acetyl-Glucosamine 3-O-(3-Hydroxytetradecanoyl)Transferase (rxn06729_c), EC 2.3.1.129
   UDP-N-acetylglucosamine + HMA + H+ <=> UDP-3-O-(beta-hydroxymyristoyl)-N-acetylglucosamine + ACP  (cytosol)
   Genes: bfr:BF0188 or bfr:BF0905

9. LpxC deacetylase (rxn31098_c), EC 3.5.1.108
   H2O + UDP-3-O-(beta-hydroxymyristoyl)-N-acetylglucosamine <=> Acetate + UDP-3-O-(beta-hydroxymyristoyl)-D-glucosamine  (cytosol)
   Genes: bfr:BF0906

10. (3R)-3-Hydroxymyristoyl-[Acyl-Carrier Protein]:Udp-3-O-[(3R)-3-Hydroxymyristoyl]-Alpha-D-Glucosamine N-Acetyltransferase (rxn06723_c), EC 2.3.1.191
   UDP-2,3-bis(3-hydroxytetradecanoyl)glucosamine + ACP <=> UDP-3-O-(beta-hydroxymyristoyl)-D-glucosamine + HMA  (cytosol)
   Genes: bfr:BF0907

11. Atp:(Kdo)-Lipid Iva 3-Deoxy-Alpha-D-Manno-Oct-2-Ulopyranose 4-Phosphotransferase (rxn21639_c), EC 2.7.1.166
   ATP + KDO-lipid IV(A) <=> 4-O-Phospho-alpha-Kdo-(2->6)-lipid IVA + ADP + H+  (cytosol)
   Genes: pca:Pcar_1269

12. 2-Dehydro-3-deoxy-D-octonate-8-phosphate (rxn32365_c), EC 2.5.1.55, 4.1.2.16
   D-Arabinose5-phosphate + H2O + Phosphoenolpyruvate => Phosphate + 3-Deoxy-D-manno-octulosonate8-phosphate  (cytosol)
   Genes: bfr:BF1019

13. 3-Deoxy-Manno-Octulosonate-8-Phosphatase (rxn32076_c), EC 3.1.3.45
   3-Deoxy-D-manno-octulosonate8-phosphate + H2O => KDO + Phosphate  (cytosol)
   Genes: bfr:BF3282

14. CTP:3-deoxy-D-manno-octulosonate cytidylyltransferase (rxn02405_c), EC 2.7.7.38
   CTP + KDO => CMP-KDO + PPi + H+  (cytosol)
   Genes: bfr:BF2223 or lyj:FKV23_08795

Genes: bfr:BF3282, bfr:BF0188, bfr:BF0905, bfr:BF0907, bfs:BF9343_0665, bacc:BRDCF_p905, cch:Cag_0210, bfr:BF0482, bfr:BF3855, bfr:BF1019, bfs:BF9343_3923, bfr:BF2223, lyj:FKV23_08795, bfs:BF9343_3188, btrh:F543_17070, pca:Pcar_1269, bfr:BF0906